One subsystem of Comamonas testosteroni S28 (Dengtongchu/Genome-metabolic-model), a genome-scale metabolic model of Comamonas testosteroni: 9 reactions and 5 genes.
The model file names no subsystems; reactions are grouped by the subsystem or pathway that their identifiers have in BiGG, VMH, KEGG or MetaCyc, so a group may be only a fragment of its pathway.

1. Aldehyde dehydrogenase  propanal  NAD
   H2O + Nicotinamide adenine dinucleotide + Propanal -> 2 H+ + Nicotinamide adenine dinucleotide - reduced + Propionate (n-C3:0)  (cytosol)
   Genes: NODE_6_length_353287_cov_68_520037_260
   MetaNetX MNXR95751

2. Aldehyde dehydrogenase  aminoacetaldehyde  NAD
   Aminoacetaldehyde C2H5NO + H2O + Nicotinamide adenine dinucleotide -> Glycine + 2 H+ + Nicotinamide adenine dinucleotide - reduced  (cytosol)
   Genes: NODE_6_length_353287_cov_68_520037_260
   MetaNetX MNXR95752

3. Aldehyde dehydrogenase  methylmalonate semialdehyde  NAD
   H2O + S Methylmalonate semialdehyde + Nicotinamide adenine dinucleotide -> 2 H+ + Methylmalonate + Nicotinamide adenine dinucleotide - reduced  (cytosol)
   Genes: NODE_6_length_353287_cov_68_520037_260
   MetaNetX MNXR95756

4. Aldehyde dehydrogenase  pentanal  NAD, EC 1.2.1.19, 1.2.1.24, 1.2.1.3
   H2O + Nicotinamide adenine dinucleotide + Pentanal -> 2 H+ + Nicotinamide adenine dinucleotide - reduced + Pentanoate  (cytosol)
   Genes: NODE_6_length_353287_cov_68_520037_260
   MetaNetX MNXR95757

5. Aldehyde dehydrogenase  hexanal  NAD, EC 1.2.1.3, 1.2.1.36, 1.2.1.48, 1.2.1.5
   H2O + Hexanal + Nicotinamide adenine dinucleotide -> 2 H+ + Hexanoate (n-C6:0) + Nicotinamide adenine dinucleotide - reduced  (cytosol)
   Genes: NODE_6_length_353287_cov_68_520037_260
   MetaNetX MNXR95758

6. FORAMD, EC 3.5.1.49
   Formamide + H2O -> Formate + Ammonium  (cytosol)
   Genes: NODE_2_length_718763_cov_73_423519_423 or NODE_3_length_556837_cov_78_686159_42
   Rhea 21948, 21949; KEGG R00524; MetaNetX MNXR99615

7. Galactarate dehydratase, EC 4.2.1.42
   D Galactarate -> 5 Dehydro 4 deoxy D glucarate + H2O  (cytosol)
   Genes: NODE_3_length_556837_cov_78_686159_9
   Rhea 16005, 16006; KEGG R05608; MetaNetX MNXR99955

8. 5 dehydro 4 deoxyglucarate dehydratase
   5 Dehydro 4 deoxy D glucarate + H+ -> 2 5 Dioxopentanoate + CO2 + H2O  (cytosol)
   MetaNetX MNXR97069

9. Glucarate dehydratase, EC 4.2.1.40
   D-Glucarate -> 5 Dehydro 4 deoxy D glucarate + H2O  (cytosol)
   Genes: NODE_3_length_556837_cov_78_686159_1
   Rhea 14573, 14574; KEGG R02752; MetaNetX MNXR100220

Genes: NODE_6_length_353287_cov_68_520037_260, NODE_2_length_718763_cov_73_423519_423, NODE_3_length_556837_cov_78_686159_42, NODE_3_length_556837_cov_78_686159_9, NODE_3_length_556837_cov_78_686159_1

Subsystem: Carbohydrates and related molecules